GLYCINE, SERINE, ALANINE AND THREONINE METABOLISM in an organism or community that the file does not name
Subsystem of reduced_model_S41 (LewisLabUCSD/iCHO3K), a genome-scale metabolic model of an organism or community that the file does not name. It holds 22 reactions and 28 genes.

1. 2-Aminoacrylate hydrolysis (2AMACHYD), EC 4.3.1.17
   h2o + 2-aminoacrylate → ammonium + pyruvate  (cytosol)
   Genes: Sds or Sdsl

2. L-Serine:pyruvate aminotransferase Glycine, serine and threonine metabolism EC:2.6.1.51 (r0160)
   pyruvate + l-serine → l-alanine + hydroxypyruvate  (cytosol)
   Genes: Agxt

3. Aminoacetone:oxygen oxidoreductase(deaminating)(flavin-containing) (AACTOOR), EC 1.4.3.21, 1.4.3.4, 1.4.3.6
   h2o + o2 + aminoacetone → ammonium + hydrogen peroxide + methylglyoxal  (cytosol)
   Genes: Aoc3 or Aoc2 or Maob or LOC100760815

4. Aldose reductase (ALR), EC 1.2.1.19, 1.2.1.23, 1.2.1.49
   h2o + NADP+ + methylglyoxal → 2 H+ + NADPH + pyruvate  (cytosol)
   Genes: Akr1b1

5. p-cumic alcohol:NAD+ oxidoreductase Glycine, serine and threonine metabolism EC:1.2.1.8 (BETALDHx)
   h2o + NAD+ + betaine aldehyde ⇌ 2 H+ + NADH + glycine betaine  (cytosol)
   Genes: Aldh7a1 or Aldh9a1

6. p-Cumic alcohol:NADP+ oxidoreductase Glycine, serine and threonine metabolism EC:1.2.1.8 (r0553)
   h2o + NADP+ + betaine aldehyde ⇌ 2 H+ + NADPH + glycine betaine  (cytosol)
   Genes: Aldh7a1

7. choline dehydrogenase (FAD acceptor), mitochondrial (CHOLD2m), EC 1.1.99.1
   FAD + choline c5h14no → FADH2 + betaine aldehyde  (mitochondrion)
   Genes: Chdh

8. betaine-aldehyde dehydrogenase, mitochondrial (BETALDHxm), EC 1.2.1.8
   h2o + NAD+ + betaine aldehyde → 2 H+ + NADH + glycine betaine  (mitochondrion)
   Genes: Aldh7a1

9. glycine hydroxymethyltransferase, reversible, mitochondrial (GHMT2rm), EC 2.1.2.1
   5,6,7,8-tetrahydrofolate + l-serine ⇌ glycine + h2o + 5,10-methylenetetrahydrofolate  (mitochondrion)
   Genes: Shmt2 or Shmt1

10. 5-aminolevulinate synthase (ALASm), EC 2.3.1.37
   glycine + H+ + succinyl-coa → CoA + co2 + 5-amino-4-oxopentanoate  (mitochondrion)
   Genes: Alas2 or Alas1

11. glycine-cleavage complex (lipoylprotein), mitochondrial (GCCam), EC 1.4.4.2
   glycine + H+ + lipoylprotein s2x ⇌ co2 + s aminomethyldihydrolipoylprotein ch6ns2x  (mitochondrion)
   Genes: Gldc and (Gcsh or LOC100756550)

12. glycine-cleavage complex (lipoylprotein) irreversible, mitochondrial (GCCbim), EC 2.1.2.10
   5,6,7,8-tetrahydrofolate + s aminomethyldihydrolipoylprotein ch6ns2x → ammonium + 5,10-methylenetetrahydrofolate + dihydrolipolprotein h2s2x  (mitochondrion)
   Genes: Amt and (Gcsh or LOC100756550)

13. glycine-cleavage complex (lipoylprotein), mitochondrial (GCCcm), EC 1.8.1.4
   NAD+ + dihydrolipolprotein h2s2x ⇌ H+ + NADH + lipoylprotein s2x  (mitochondrion)
   Genes: Dld or LOC100774281

14. glycine C-acetyltransferase (GLYATm), EC 2.3.1.29, 2.3.1.37
   glycine + acetyl-coa ⇌ CoA + l-2-amino-3-oxobutanoate  (mitochondrion)
   Genes: Gcat

15. L-2-amino-3-oxobutanoate decarboxylation, mitochondrial (spontaneous) (AOBUTDsm), EC 1.1.1.381
   H+ + l-2-amino-3-oxobutanoate → co2 + aminoacetone  (mitochondrion)

16. Glycolate:Oxygen 2-Oxidoreductase (HMR_7703)
   o2 + glycolate c2h3o3 → hydrogen peroxide + glyoxylate  (cytosol)
   Genes: Hao1 or Hao2

17. phosphoglycerate dehydrogenase (PGCD), EC 1.1.1.95
   NAD+ + 3-phospho-d-glycerate → H+ + NADH + 3-phosphohydroxypyruvate  (cytosol)
   Genes: Phgdh

18. phosphoserine transaminase (PSERT), EC 2.6.1.52
   l-glutamate(1-) + 3-phosphohydroxypyruvate → 2-oxoglutarate + o-phospho-l-serine  (cytosol)
   Genes: Psat1

19. phosphoserine phosphatase (L-serine) (PSP_L), EC 3.1.3.3
   h2o + o-phospho-l-serine → phosphate + l-serine  (cytosol)
   Genes: Psph

20. glycine hydroxymethyltransferase, reversible (GHMT2r), EC 2.1.2.1
   l-serine + 5,6,7,8-tetrahydrofolate ⇌ h2o + glycine + 5,10-methylenetetrahydrofolate  (cytosol)
   Genes: Shmt1

21. serine-pyruvate aminotransferase (SPAm)
   pyruvate + l-serine → l-alanine + hydroxypyruvate  (mitochondrion)
   Genes: Agxt2

22. dihydrolipoamide dehydrogenase (GCC2cm), EC 1.8.1, 1.8.1.4
   NAD+ + dihydrolipoamide c8h17nos2 ⇌ H+ + NADH + lipoamide c8h15nos2  (mitochondrion)
   Genes: Dld and (Gcsh or LOC100756550)

Genes: Sds, Sdsl, Aoc3, Aoc2, Maob, LOC100760815, Alas2, Alas1, Akr1b1, Aldh7a1, Aldh9a1, Chdh, Gldc, Gcsh, LOC100756550, Amt, Dld, LOC100774281, Shmt1, Shmt2, Gcat, Hao1, Hao2, Phgdh, Psat1, Psph, Agxt, Agxt2